One subsystem of NausubeliERTm6 (maureencarey/paradigm), a genome-scale metabolic model of an organism or community that the file does not name: 4 reactions and 4 genes.
The model file names no subsystems; reactions are grouped by the subsystem or pathway that their identifiers have in BiGG, VMH, KEGG or MetaCyc, so a group may be only a fragment of its pathway.

1. 2-Oxobutanoate dehydrogenase, cytosolic
   2-Oxobutanoate + CoA + NAD+ -> CO2 + NADH + Propanoyl-CoA  (cytoplasm)
   Genes: NESG_01688-t26_1-p1

2. Acetyl-CoA:glycine C-acetyltransferase, EC 2.3.1.29, 2.3.1.37
   Acetyl-CoA + Glycine -> L-2-Amino-3-oxobutanoate + CoA + H+  (cytoplasm)
   Genes: NESG_00989-t26_1-p1

3. Glycolate dehydrogenase
   Oxidized ferredoxin + Glycolate -> Reduced ferredoxin + Glyoxylate  (cytoplasm)
   Genes: NESG_00818-t26_1-p1

4. 5 aminolevulinate synthase, EC 2.3.1.37
   Glycine + H+ + Succinyl-CoA -> 5-Amino-4-oxopentanoate + CO2 + CoA  (cytoplasm)
   Genes: NESG_01738-t26_1-p1

Genes: NESG_01688-t26_1-p1, NESG_00989-t26_1-p1, NESG_00818-t26_1-p1, NESG_01738-t26_1-p1

Subsystem: Glycine, serine and threonine metabolism